Toluene degradation in Legionella pneumophila (strain Lens)
Subsystem of Path2Models BMID000000140486, a genome-scale metabolic model of Legionella pneumophila (strain Lens). It holds 3 reactions and 2 genes.
The model assigns no subsystems; reactions are grouped by the KEGG pathway of their KEGG reaction, so a group may be only a fragment of its pathway. Arrows are two-way because the pipeline did not curate directions.

1. dienelactone hydrolase, EC 3.1.1.45
   H2O + 3-Chloro-2-methyldienelactone <-> H(+) + 3-chloro-2-methyl-maleylacetate  (intracellular)
   Genes: lpl1391

2. dienelactone hydrolase, EC 3.1.1.-, 3.1.1.45
   H2O + 2-chloro-5-methyl-dienelactone <-> H(+) + 2-chloro-5-methyl-maleylacetate  (intracellular)
   Genes: lpl1391

3. Toluene,NADPH:oxogen oxidoreductase (3-hydroxylating), EC 1.14.13.-
   H2O + 3-phenylphenol + NADP(+) <-> H(+) + dioxygen + NADPH + toluene  (intracellular)
   Genes: lpl1451